One subsystem of 1260.177 (emmamglass/PATHGENN), a genome-scale metabolic model of Finegoldia magna: 12 reactions and 11 genes.
The model file names no subsystems; reactions are grouped by the subsystem or pathway that their identifiers have in BiGG, VMH, KEGG or MetaCyc, so a group may be only a fragment of its pathway.
Gene identifiers with a prefix, such as tped:TPE_0355, appear to be sequence matches in KEGG and can belong to other species.

1. 2-Oxosuccinamate amidohydrolase, EC 3.5.1.-, 3.5.1.3
   2-Oxosuccinamate + H2O <-> NH3 + Oxaloacetate  (cytosol)
   Genes: tped:TPE_0355

2. 2-oxoglutarate-glutamate aminotransferase, EC 2.6.1.1
   2-Oxoglutarate + L-Aspartate <-> L-Glutamate + Oxaloacetate  (cytosol)
   Genes: fma:FMG_0750

3. GOGAT, EC 1.4.1.13
   NADP + 2 L-Glutamate <-> NADPH + 2-Oxoglutarate + L-Glutamine + H+  (cytosol)
   Genes: sdl:Sdel_1474 or rev:HUE57_11660

4. Glutamate Dehydrogenase 2, EC 1.4.1.3, 1.4.1.4
   H2O + NADP + L-Glutamate <-> NADPH + NH3 + 2-Oxoglutarate + H+  (cytosol)
   Genes: sdl:Sdel_1474 or rev:HUE57_11660

5. 2-Oxoglutaramate amidohydrolase, EC 3.5.1.-, 3.5.1.111, 3.5.1.3
   2-Oxoglutaramate + H2O <-> NH3 + 2-Oxoglutarate  (cytosol)
   Genes: tped:TPE_0355

6. L-Glutamate:NAD+ oxidoreductase (deaminating), EC 1.4.1.2, 1.4.1.3, 1.4.1.4
   H2O + NAD + L-Glutamate <-> NADH + NH3 + 2-Oxoglutarate + H+  (cytosol)
   Genes: fma:FMG_0889

7. Glucosamine--Fructose-6-Phosphate Aminotransferase (Isomerizing), EC 2.6.1.16
   L-Glutamine + D-fructose-6-phosphate <-> L-Glutamate + D-Glucosamine phosphate  (cytosol)
   Genes: fma:FMG_1216

8. Glutamate-Ammonia Ligase, EC 6.3.1.2
   ATP + NH3 + L-Glutamate -> ADP + Phosphate + L-Glutamine + H+  (cytosol)
   Genes: fma:FMG_0992

9. GLUN, EC 3.5.1.2, 3.5.1.38, 6.3.5.4
   H2O + L-Glutamine -> NH3 + L-Glutamate  (cytosol)
   Genes: haxi:HAALTHF_04080n

10. L-Aspartate ammonia-lyase, EC 3.5.1.38, 4.3.1.1
   L-Aspartate <-> Fumarate + NH3  (cytosol)
   Genes: fma:FMG_0521

11. ASNN, EC 3.5.1.1, 3.5.1.38
   L-Asparagine + H2O -> NH3 + L-Aspartate  (cytosol)
   Genes: fma:FMG_0597

12. L-Aspartate:ammonia ligase (AMP-forming), EC 6.3.1.1, 6.3.5.4
   ATP + NH3 + L-Aspartate -> PPi + AMP + 2 H+ + L-Asparagine  (cytosol)
   Genes: fma:FMG_0872

Genes: fma:FMG_0521, sdl:Sdel_1474, rev:HUE57_11660, fma:FMG_1216, fma:FMG_0597, haxi:HAALTHF_04080n, tped:TPE_0355, fma:FMG_0750, fma:FMG_0992, fma:FMG_0889, fma:FMG_0872

Subsystem: Alanine, aspartate and glutamate metabolism